Taurine and hypotaurine metabolism - Shewanella sp. JNE2
KEGG pathway shej00430
Organism: Shewanella sp. JNE2 (Prokaryotes > Bacteria > other Gammaproteobacteria > Shewanella)
Genes are placed on KEGG's reference pathway by orthology. The organism may not use every step.
Class: Metabolism > Metabolism of other amino acids

Phosphate acetyltransferase-acetate kinase pathway, acetyl-CoA => acetate (module M00579, complete in this genome):
1. Acetyl-CoA <=> Acetyl phosphate. Acetyl-CoA + Orthophosphate <=> CoA + Acetyl phosphate (R00230, EC 2.3.1.8). Catalysed by phosphate acetyltransferase: pta (MZ182_11975).
2. Acetyl phosphate <=> Acetate. ATP + Acetate <=> ADP + Acetyl phosphate (R00315, EC 2.7.2.1). Catalysed by acetate kinase: ackA (MZ182_11970).

Further reactions:
  L-Glutamate => 2-Oxoglutarate. L-Glutamate + NAD+ + H2O <=> 2-Oxoglutarate + Ammonia + NADH + H+ (R00243, EC 1.4.1.2). Catalysed by glutamate dehydrogenase: MZ182_11005.
  Taurine => 5-L-Glutamyl-taurine. (5-L-Glutamyl)-peptide + Taurine <=> Peptide + 5-L-Glutamyl-taurine (R01687, EC 2.3.2.2). Catalysed by gamma-glutamyltranspeptidase / glutathione hydrolase: ggt (MZ182_08295), ggt (MZ182_17165).
  L-Alanine <=> Pyruvate. L-Alanine + NAD+ + H2O <=> Pyruvate + Ammonia + NADH + H+ (R00396, EC 1.4.1.1). Catalysed by alanine dehydrogenase: ald (MZ182_10075).

Modules complete in this genome:
  Phosphate acetyltransferase-acetate kinase pathway, acetyl-CoA => acetate (M00579)
